Anabaena_sp__PCC_7108_net_KBase_model (jackmeersman/ComputationalBiologyResearch): Porphyrin and chlorophyll metabolism
Organism: Anabaena sp. PCC 7108
53 reactions and 58 genes.
The model file names no subsystems; reactions are grouped by the subsystem or pathway that their identifiers have in BiGG, VMH, KEGG or MetaCyc, so a group may be only a fragment of its pathway.

1. Uroporphyrinogen I carboxy-lyase (rxn03384_c0), EC 4.1.1.37
   4 H+ + UroporphyrinogenI ⇌ 4 CO2 + CoproporphyrinogenI  (cytosol_0)
   Genes: kb|g.32082.CDS.3439

2. S-Adenosyl-L-methionine:precorrin-4 C20-methyltransferase (rxn02775_c0), EC 2.1.1.130
   S-Adenosyl-L-methionine + Precorrin 2 ⇌ S-Adenosyl-homocysteine + H+ + Precorrin 3A  (cytosol_0)
   Genes: kb|g.32082.CDS.3870

3. cobalt-precorrin-4 methyltransferase (rxn04048_c0), EC 2.1.1.133
   S-Adenosyl-L-methionine + Cobalt-precorrin 4 ⇌ S-Adenosyl-homocysteine + H+ + Cobalt-precorrin 5  (cytosol_0)
   Genes: kb|g.32082.CDS.1161

4. S Adenosyl L methionine 1 precorrin 6Y C5 15 methyltransferase C 12 decarboxylating (rxn03491_c0), EC 2.1.1.132
   2 S-Adenosyl-L-methionine + Precorrin 6B ⇌ CO2 + 2 S-Adenosyl-homocysteine + 2 H+ + Precorrin 8  (cytosol_0)
   Genes: ((kb|g.32082.CDS.2481 or kb|g.32082.CDS.3153)) or ((kb|g.32082.CDS.3153))

5. S-adenosyl-L-methionine:precorrin-4 C11 methyltransferase (rxn03514_c0), EC 2.1.1.133
   S-Adenosyl-L-methionine + Precorrin 4 ⇌ S-Adenosyl-homocysteine + H+ + Precorrin 5  (cytosol_0)
   Genes: kb|g.32082.CDS.1161

6. S adenosyl L methionine cobalt precorrin 5B C1 methyltransferase (rxn07587_c0), EC 2.1.1.195
   S-Adenosyl-L-methionine + Cobalt-precorrin 5B ⇌ S-Adenosyl-homocysteine + H+ + Cobalt-precorrin 6  (cytosol_0)
   Genes: kb|g.32082.CDS.3938

7. S-Adenosyl-L-methionine:precorrin-3B C17-methyltransferase (rxn03513_c0), EC 2.1.1.131
   S-Adenosyl-L-methionine + Precorrin 3B ⇌ S-Adenosyl-homocysteine + 2 H+ + Precorrin 4  (cytosol_0)
   Genes: kb|g.32082.CDS.3523 or kb|g.32082.CDS.1338

8. precorrin-3B C17-methyltransferase (rxn04047_c0), EC 2.1.1.131
   S-Adenosyl-L-methionine + Cobalt-precorrin 3 ⇌ S-Adenosyl-homocysteine + Cobalt-precorrin 4  (cytosol_0)
   Genes: kb|g.32082.CDS.1338 or kb|g.32082.CDS.3523

9. S adenosyl L methionine precorrin 7 C15 methyltransferase C 12 decarboxylating (rxn07589_c0), EC 2.1.1.196
   S-Adenosyl-L-methionine + Cobalt-precorrin 7 ⇌ CO2 + S-Adenosyl-homocysteine + Cobalt-precorrin 8  (cytosol_0)
   Genes: kb|g.32082.CDS.3153 or kb|g.32082.CDS.2481

10. rxn07588 (rxn07588_c0), EC 2.1.1.-, 2.1.1.132
   S-Adenosyl-L-methionine + Cobalt-precorrin 6B ⇌ S-Adenosyl-homocysteine + H+ + Cobalt-precorrin 7  (cytosol_0)
   Genes: kb|g.32082.CDS.3153

11. S adenosyl L methionine magnesium protoporphyrin IX O methyltransferase (rxn02959_c0), EC 2.1.1.11
   S-Adenosyl-L-methionine + Mg-protoporphyrin IX ⇌ S-Adenosyl-homocysteine + Mg-Protoporphyrin IX 13-monomethyl ester  (cytosol_0)
   Genes: kb|g.32082.CDS.1498

12. magnesium protoporphyrin IX 13 monomethyl ester NADPH oxygen oxidoreductase hydroxylating (rxn04152_c0), EC 1.14.13.81
   NADPH + O2 + H+ + Mg-Protoporphyrin IX 13-monomethyl ester ⇌ H2O + NADP + 13(1)-Hydroxy-Mg-protoporphyrin IX 13-monomethyl ester  (cytosol_0)
   Genes: kb|g.32082.CDS.2050 or kb|g.32082.CDS.3868 or kb|g.32082.CDS.452

13. magnesium protoporphyrin IX 13 monomethyl ester NADPH oxygen oxidoreductase hydroxylating (rxn04153_c0), EC 1.14.13.81
   NADPH + O2 + H+ + 13(1)-Hydroxy-Mg-protoporphyrin IX 13-monomethyl ester ⇌ 2 H2O + NADP + 13(1)-Oxo-Mg-protoporphyrin IX 13-monomethyl ester  (cytosol_0)
   Genes: kb|g.32082.CDS.452 or kb|g.32082.CDS.3868 or kb|g.32082.CDS.2050

14. magnesium protoporphyrin IX 13 monomethyl ester NADPH oxygen oxidoreductase hydroxylating (rxn04154_c0), EC 1.14.13.81
   NADPH + O2 + 13(1)-Oxo-Mg-protoporphyrin IX 13-monomethyl ester ⇌ 2 H2O + NADP + Divinylprotochlorophyllide  (cytosol_0)
   Genes: kb|g.32082.CDS.452 or kb|g.32082.CDS.3868 or kb|g.32082.CDS.2050

15. chlorophyllide-a:NADP+ 7,8-oxidoreductase (rxn04162_c0), EC 1.3.1.33
   NADP + Divinyl chlorophyllide a ⇌ NADPH + H+ + Divinylprotochlorophyllide  (cytosol_0)
   Genes: kb|g.32082.CDS.844

16. precorrin-8X methylmutase (rxn04052_c0), EC 5.4.1.2, 5.4.99.60
   2 H+ + Cobalt-precorrin 8 ⇌ Cobyrinate  (cytosol_0)
   Genes: ((kb|g.32082.CDS.1650 or kb|g.32082.CDS.685 or kb|g.32082.CDS.3541)) or ((kb|g.32082.CDS.2545))

17. cobyrinate L glutamine amido ligase ADP forming (rxn06979_c0), EC 6.3.5.11
   2 H2O + 2 ATP + 2 L-Glutamine + Cobyrinate ⇌ 2 ADP + 2 Phosphate + 2 L-Glutamate + 2 H+ + Cob(II)yrinate diamide  (cytosol_0)
   Genes: kb|g.32082.CDS.153

18. L-Glutamate:tRNA(Glu) ligase (AMP-forming) (rxn06937_c0), EC 6.1.1.17, 6.1.1.24
   ATP + L-Glutamate + tRNA-Glu → PPi + AMP + H+ + L-Glutamyl-tRNA-Glu  (cytosol_0)
   Genes: kb|g.32082.CDS.2383

19. L glutamate semialdehyde NADP oxidoreductaseL glutamyl tRNAGlu forming (rxn06591_c0), EC 1.2.1.70
   NADPH + H+ + L-Glutamyl-tRNA-Glu ⇌ NADP + L-Glutamate1-semialdehyde + tRNA-Glu  (cytosol_0)
   Genes: kb|g.32082.CDS.1308

20. (S)-4-Amino-5-oxopentanoate 4,5-aminomutase (rxn01629_c0), EC 5.4.3.8
   5-Aminolevulinate ⇌ L-Glutamate1-semialdehyde  (cytosol_0)
   Genes: kb|g.32082.CDS.227 or kb|g.32082.CDS.1872

21. adenosylcobyric acid synthase (glutamine-hydrolysing) (rxn03540_c0), EC 6.3.5.10
   4 H2O + 4 ATP + 4 L-Glutamine + Adenosyl cobyrinate diamide ⇌ 4 ADP + 4 Phosphate + 4 L-Glutamate + 4 H+ + Adenosylcobyric acid  (cytosol_0)
   Genes: kb|g.32082.CDS.3346

22. adenosylcobyric acid:(R)-1-aminopropan-2-yl phosphate ligase (rxn04384_c0), EC 6.3.1.10
   ATP + (R)-1-Aminopropan-2-yl phosphate + Adenosylcobyric acid ⇌ ADP + Phosphate + H+ + Adenosyl cobinamide phosphate  (cytosol_0)
   Genes: kb|g.32082.CDS.3933

23. Adenosyl cobinamide kinase (rxn03536_c0), EC 2.7.1.156
   ATP + Adenosyl cobinamide ⇌ ADP + H+ + Adenosyl cobinamide phosphate  (cytosol_0)
   Genes: kb|g.32082.CDS.3705

24. Adenosyl cobinamide phosphate guanyltransferase (rxn03537_c0), EC 2.7.7.62
   GTP + Adenosyl cobinamide phosphate ⇌ PPi + H+ + Adenosylcobinamide-GDP  (cytosol_0)
   Genes: kb|g.32082.CDS.3705

25. Adenosylcobalamin 5'-phosphate synthase (rxn03538_c0), EC 2.7.8.26
   alpha-Ribazole + Adenosylcobinamide-GDP ⇌ H+ + GMP + Calomide  (cytosol_0)
   Genes: kb|g.32082.CDS.4141

26. rxn04413 (rxn04413_c0), EC 2.7.1.156
   GTP + Adenosyl cobinamide ⇌ GDP + H+ + Adenosyl cobinamide phosphate  (cytosol_0)
   Genes: kb|g.32082.CDS.3705

27. adenosylcobyric acid:(R)-1-aminopropan-2-ol ligase (ADP-forming) (rxn05054_c0), EC 6.3.1.10
   ATP + 1-Aminopropan-2-ol + Adenosylcobyric acid ⇌ ADP + Phosphate + H+ + Adenosyl cobinamide  (cytosol_0)
   Genes: kb|g.32082.CDS.3933

28. ATP:cobinamide Cobeta-adenosyltransferase (rxn05029_c0), EC 2.5.1.17
   ATP + H+ + Cobinamide ⇌ Triphosphate + Adenosyl cobinamide  (cytosol_0)
   Genes: kb|g.32082.CDS.5550 or kb|g.32082.CDS.2586 or kb|g.32082.CDS.3304

29. ATP:cob(I)yrinic acid-a,c-diamide Cobeta-adenosyltransferase (rxn03535_c0), EC 2.5.1.17
   ATP + H+ + Cob(I)yrinate diamide ⇌ Triphosphate + Adenosyl cobyrinate diamide  (cytosol_0)
   Genes: kb|g.32082.CDS.2586 or kb|g.32082.CDS.5550 or kb|g.32082.CDS.3304

30. precorrin-6A reductase (rxn04050_c0), EC 1.3.1.54
   NADPH + H+ + Cobalt-precorrin 6 ⇌ NADP + Cobalt-precorrin 6B  (cytosol_0)
   Genes: kb|g.32082.CDS.346

31. Precorrin 8X 11,12-methylmutase (rxn03512_c0), EC 5.4.1.2, 5.4.99.61
   3 H+ + Precorrin 8 ⇌ Hydrogenobyrinate  (cytosol_0)
   Genes: ((kb|g.32082.CDS.1650 or kb|g.32082.CDS.685 or kb|g.32082.CDS.3541)) or ((kb|g.32082.CDS.2545))

32. cobalt precorrin 5A acylhydrolase (rxn07586_c0), EC 3.7.1.12
   H2O + Cobalt-precorrin 5 ⇌ Acetaldehyde + Cobalt-precorrin 5B  (cytosol_0)
   Genes: kb|g.32082.CDS.1338 or kb|g.32082.CDS.3523

33. 5 aminolevulinate hydro lyase adding 5 aminolevulinate and cyclizing porphobilinogen forming (rxn00029_c0), EC 4.2.1.24
   2 5-Aminolevulinate → 2 H2O + H+ + Porphobilinogen  (cytosol_0)
   Genes: kb|g.32082.CDS.1387

34. porphobilinogen 4 2 carboxyethyl 3 carboxymethylpyrrol 2 ylmethyltransferase hydrolysing (rxn00060_c0), EC 2.5.1.61, 4.3.1.8
   H2O + 4 Porphobilinogen → 4 NH3 + Hydroxymethylbilane  (cytosol_0)
   Genes: kb|g.32082.CDS.2664

35. Hydroxymethylbilane hydro-lyase(cyclizing) (rxn02264_c0), EC 4.2.1.75
   Hydroxymethylbilane ⇌ H2O + UroporphyrinogenIII  (cytosol_0)
   Genes: kb|g.32082.CDS.4131 or kb|g.32082.CDS.4108

36. Uroporphyrinogen-III carboxy-lyase (rxn02288_c0), EC 4.1.1.37
   4 H+ + UroporphyrinogenIII ⇌ 4 CO2 + CoproporphyrinogenIII  (cytosol_0)
   Genes: kb|g.32082.CDS.3439

37. coproporphyrinogen III S adenosyl L methionine oxidoreductasedecarboxylating (rxn04704_c0), EC 1.3.98.3, 1.3.99.22
   2 S-Adenosyl-L-methionine + CoproporphyrinogenIII ⇌ 2 CO2 + 2 L-Methionine + ProtoporphyrinogenIX + 2 5'-Deoxyadenosine  (cytosol_0)
   Genes: kb|g.32082.CDS.2822

38. Coproporphyrinogen:oxygen oxidoreductase(decarboxylating) (rxn02303_c0), EC 1.3.3.3
   O2 + 2 H+ + CoproporphyrinogenIII ⇌ 2 H2O + 2 CO2 + ProtoporphyrinogenIX  (cytosol_0)
   Genes: ((kb|g.32082.CDS.3046)) or ((kb|g.32082.CDS.537 or kb|g.32082.CDS.4101))

39. Protoporphyrinogen-IX:oxygen oxidoreductase (rxn02304_c0), EC 1.3.3.4
   2 ProtoporphyrinogenIX + 3 O2 → 6 H2O + 2 Protoporphyrin  (cytosol_0)
   Genes: unknown gene

40. Magnesium protoporphyrin IX chelatase (rxn02733_c0), EC 6.6.1.1
   H2O + ATP + Mg + Protoporphyrin ⇌ ADP + Phosphate + 3 H+ + Mg-protoporphyrin IX  (cytosol_0)
   Genes: ((kb|g.32082.CDS.3440)) or ((kb|g.32082.CDS.4865 or kb|g.32082.CDS.1194)) or ((kb|g.32082.CDS.1657))

41. protoheme ferro lyase protoporphyrin forming (rxn00224_c0), EC 4.99.1.1
   Protoporphyrin + Fe2+ ⇌ Heme + 2 H+  (cytosol_0)
   Genes: kb|g.32082.CDS.5049 or kb|g.32082.CDS.1844

42. protoheme IX farnesyltransferase (rxn08707_c0), EC 2.5.1.-
   H2O + Heme + Farnesyldiphosphate ⇌ PPi + H+ + hemeO  (cytosol_0)
   Genes: kb|g.32082.CDS.3194

43. L-threonine-O-3-phosphate carboxy-lyase (rxn04385_c0), EC 4.1.1.81
   H+ + L-Threonine phosphate → CO2 + (R)-1-Aminopropan-2-yl phosphate  (cytosol_0)
   Genes: kb|g.32082.CDS.1405

44. Fe(II):oxygen oxidoreductase (rxn00056_c0), EC 1.16.3.1
   O2 + 4 H+ + 4 Fe2+ ⇌ 2 H2O + 4 fe3  (cytosol_0)
   Genes: kb|g.32082.CDS.809 or kb|g.32082.CDS.2102

45. Nicotinate nucleotide dimethylbenzimidazole phospho D ribosyltransferase (rxn02897_c0), EC 2.4.2.21
   Nicotinate ribonucleotide + Dimethylbenzimidazole ⇌ H+ + Niacin + alpha-Ribazole 5'-phosphate  (cytosol_0)
   Genes: kb|g.32082.CDS.2125

46. alpha-ribazole 5-phosphate phosphatase (rxn03150_c0), EC 3.1.3.73
   H2O + alpha-Ribazole 5'-phosphate → Phosphate + alpha-Ribazole  (cytosol_0)
   Genes: kb|g.32082.CDS.1114 or kb|g.32082.CDS.4807 or kb|g.32082.CDS.5303 or kb|g.32082.CDS.3935

47. precorrin-6Y:NADP+ oxidoreductase (rxn03492_c0), EC 1.3.1.54
   NADP + Precorrin 6B ⇌ NADPH + H+ + Precorrin 6A  (cytosol_0)
   Genes: kb|g.32082.CDS.346

48. S-Adenosyl-L-methionine:uroporphyrin-III C-methyltransferase (rxn02774_c0), EC 1.3.1.76
   Precorrin 2 + NAD → 2 H+ + Sirohydrochlorin + NADH  (cytosol_0)
   Genes: unknown gene

49. sirohydrochlorin cobalt-lyase (rxn04045_c0), EC 4.99.1.3
   Co2+ + Sirohydrochlorin ⇌ 2 H+ + Cobalt-precorrin 2  (cytosol_0)
   Genes: kb|g.32082.CDS.995

50. S-Adenosyl-L-methionine:uroporphyrin-III C-methyltransferase (rxn02056_c0), EC 4.99.1.4
   Fe2+ + Sirohydrochlorin → Siroheme + 2 H+  (cytosol_0)
   Genes: unknown gene

51. ATP dependent ferredoxin protochlorophyllide a 7 8 oxidoreductase (rxn04160_c0), EC 1.18.-.-, 1.3.7.7
   H2O + ATP + H+ + Protochlorophyllide ⇌ ADP + Phosphate + Chlorophyllide  (cytosol_0)
   Genes: ((kb|g.32082.CDS.4472)) or ((kb|g.32082.CDS.2371)) or ((kb|g.32082.CDS.4878))

52. chlorophyllide-a:phytyl-diphosphate phytyltransferase (rxn04161_c0), EC 2.5.1.62
   H+ + Chlorophyllide + Phytyl diphosphate ⇌ PPi + Chlorophyll a  (cytosol_0)
   Genes: kb|g.32082.CDS.4663

53. Chlorophyllide-a:NADP+ 7,8-oxidoreductase (rxn02716_c0), EC 1.3.1.33
   NADP + Chlorophyllide ⇌ NADPH + H+ + Protochlorophyllide  (cytosol_0)
   Genes: kb|g.32082.CDS.844